Selenocompound metabolism in an organism or community that the file does not name
Subsystem of Model Exported from COBRA Toolbox (emilpaulitz/PCM), a genome-scale metabolic model of an organism or community that the file does not name. It holds 15 reactions and 10 genes.

1. Diffusion of selenate (analogously to SO4) (Tr_SeO4)
   Selenate [cytosol] ⇌ Selenate [chloroplast]

2. ATP:selenate adenylyltransferase (R04929), EC 2.7.7.4
   Adenosine 5-triphosphate + H+, proton + Selenate → Diphosphate, Pyrophosphate + Adenylyl selenate  (chloroplast)
   Genes: At1g19920 or At3g22890 or At4g14680 or At5g43780
   KEGG R04929; MetaNetX MNXR188836
   Note: Imported from aragem model, gpr from Uniprot

3. hydrogen selenide:NADP+ oxidoreductase (R03596), EC 1.8.1.9
   3 NADPH + 5 H+, proton + Selenite → 3 H2O, water + 3 NADP+ + Hydrogen selenide  (chloroplast)
   Genes: ATYo_0_2G40090
   KEGG R03596; MetaNetX MNXR108282

4. Hydrogen-sulfide:ferredoxin oxidoreductase (R03600), EC 1.8.7.1
   3 H2O, water + 6 Oxidized ferredoxin + Hydrogen selenide ⇌ 8 H+, proton + 6 Reduced ferredoxin + Selenite  (chloroplast)
   Genes: ATYo_0_5G13370
   KEGG R03600; MetaNetX MNXR104324

5. L-selenocysteine selenide-lyase (L-alanine-forming) (R03599), EC 4.4.1.16
   NADH + H+, proton + L-Selenocysteine ⇌ NAD+ + L-Alanine + Hydrogen selenide  (chloroplast)
   Genes: ATYo_0_1G17460
   KEGG R03599; MetaNetX MNXR148253

6. O3-Acetyl-L-serine acetate-lyase (adding hydrogen sulfide) (R03601), EC 2.5.1.47
   O-Acetyl-L-serine + Hydrogen selenide → Acetate + H+, proton + L-Selenocysteine  (chloroplast)
   Genes: ATYo_0_2G42170
   KEGG R03601; MetaNetX MNXR152862

7. S-adenosyl-L-methionine:thiol S-methyltransferase (R04931), EC 2.1.1.9
   S-Adenosylmethionine + L-Selenocysteine ⇌ Adenosylhomocysteine + H+, proton + Se-Methyl-L-selenocysteine  (chloroplast)
   KEGG R04931; MetaNetX MNXR195790

8. S-adenosyl-L-methionine:methaneselenol Se-methyltransferase (R09369), EC 2.1.1.-
   S-Adenosylmethionine + Methaneselenol ⇌ Adenosylhomocysteine + H+, proton + Dimethyl selenide  (chloroplast)
   KEGG R09369; MetaNetX MNXR112797

9. Se-methyl-L-selenocysteine methaneselenol-lyase (deaminating; pyruvate-forming) (R09366), EC 4.4.1.1, 4.4.1.13
   H2O, water + Se-Methyl-L-selenocysteine → Ammonia + Pyruvate + Methaneselenol  (chloroplast)
   Genes: At3g57050
   KEGG R09366; MetaNetX MNXR191358

10. plant cystathionine gamma-synthase (SeCTHS_h), EC 2.5.1.48
   O-Phosphohomoserine + L-Selenocysteine → Orthophosphate + L-Selenocystathionine  (chloroplast)
   Genes: At3g01120

11. selenocystathionine L-homocysteine-lyase (deaminating) (R04941), EC 4.4.1.13
   H2O, water + L-Selenocystathionine → Ammonia + Pyruvate + Selenohomocysteine  (chloroplast)
   Genes: At3g57050
   KEGG R04941; MetaNetX MNXR104316

12. Transport of Selenohomocysteine (Tr_SeHcys)
   Selenohomocysteine [chloroplast] → Selenohomocysteine [cytosol]

Boundary reactions, cytosol, both ways: Selenate.

Boundary reactions, cytosol, leaves the system: Selenohomocysteine.

Boundary reactions, chloroplast, leaves the system: Dimethyl selenide.

Genes: ATYo_0_2G40090, ATYo_0_5G13370, ATYo_0_2G42170, ATYo_0_1G17460, At1g19920, At3g22890, At4g14680, At5g43780, At3g57050, At3g01120